Sulfur metabolism in Salmonella enterica subsp enterica serovar Enteritidis str 648901 6 18
Subsystem of AGORA2 Salmonella enterica subsp enterica serovar Enteritidis str 648901 6 18, a genome-scale metabolic model of Salmonella enterica subsp enterica serovar Enteritidis str 648901 6 18, version 2.01. It holds 11 reactions and 17 genes.

1. S-Alkyl-L-cysteine S-oxide alkyl-sulfenate-lyase (ACOASL)
   S-Alkyl-L-cysteine S-oxide <-> 2-aminoacrylic acid + Alkyl sulfenate  (cytosol)
   Genes: WP_000130274.1 or SEEE1616_RS36165

2. Adenosine phosphosulfate reductase (Menaquinol) (APSRmq), EC 1.8.4.8
   Menaquinol 8 + Phosphoadenosine phosphosulfate -> 2 proton + Menaquinone 8 + adenosine 3,5-bismonophosphate(4-) + Sulfite  (cytosol)
   Genes: 984230.3.2459_12.peg

3. 3-Phosphoadenylylsulfate:triglucosyl-1-O-alkyl-2-O-acylglycerol 6-sulfotransferase (TGAAGST)
   alpha-D-Glucosyl-1,6-alpha-D-glucosyl-1,6-alpha-D-glucosyl-1,3-1-O- alkyl-2-O-acylglycerol + Phosphoadenosine phosphosulfate <-> 6-Sulfo-alpha-D-glucosyl-1,6-alpha-D-glucosyl-1,6-alpha-D-glucosyl- 1,3-1-O-alkyl-2-O-acylglycerol + proton + adenosine 3,5-bismonophosphate(4-)  (cytosol)
   Genes: WP_000460259.1

4. sulfite reductase (NADPH2) (SULRi), EC 1.8.1.2
   5 proton + 3 Nicotinamide adenine dinucleotide phosphate - reduced + Sulfite -> 3 Water + Hydrogen sulfide + 3 Nicotinamide adenine dinucleotide phosphate  (cytosol)
   Genes: 984230.3.2457_15.peg or 984230.3.2458_14.peg

5. Thiosulfate thiol sulfurtransferase (TSULST)
   2 Reduced glutathione + thiosulfate(2-) <-> Oxidized glutathione + Hydrogen sulfide + Sulfite  (cytosol)
   Genes: WP_000143859.1

6. Thiosulfate Sulfurtransferase (THSFST), EC 2.8.1.1
   hydrogen cyanide + thiosulfate(2-) <-> proton + Sulfite + thiocyanate  (cytosol)
   Genes: SEEE1616_RS33420

7. thiol-containing-reductant:hydroperoxide oxidoreductase (H2O2OR)
   2 Aryl thiol + Hydroperoxide <-> Water + alcohol + Oxidized thiol-containing reductant (R-S-S-R)  (cytosol)
   Genes: WP_001068686.1 or WP_000152297.1

8. S-Methyl-3-phospho-1-thio-D-glycerate phosphohydrolase (MPTGPH)
   Water + S-Methyl-3-phospho-1-thio-D-glycerate <-> proton + S-Methyl-1-thio-D-glycerate + hydrogenphosphate  (cytosol)
   Genes: SEEE1616_RS29725 or WP_000359649.1

9. AMP,sulfite:thioredoxin-disulfide oxidoreductase(adenosine-5-phosphosulfate-forming) (PAAMOR), EC 1.8.4.10
   Water + Phosphoadenosine phosphosulfate + Reduced thioredoxin -> AMP + 2 proton + hydrogenphosphate + Sulfite + Oxidized thioredoxin  (cytosol)
   Genes: unknown gene and SEEE1616_RS37245

10. Sulfoacetaldehyde acetyltransferase (SACALDACT), EC 2.3.3.15
   hydrogenphosphate + Sulfoacetaldehyde -> Acetyl phosphate + proton + Sulfite  (cytosol)
   Genes: SEEE1616_RS32390 or WP_000132748.1

11. Sulfate adenyltransferase (SADT2), EC 2.7.7.4
   ATP + GTP + Water + sulfate -> 5-adenylyl sulfate(2-) + GDP + hydrogenphosphate + Diphosphate  (cytosol)
   Genes: (SEEE1616_RS37290 or WP_000372384.1) and unknown gene